One subsystem of Path2Models BMID000000141835, a genome-scale metabolic model of Gallibacterium anatis (strain UMN179): 16 reactions and 27 genes.
The model assigns no subsystems; reactions are grouped by the KEGG pathway of their KEGG reaction, so a group may be only a fragment of its pathway. Arrows are two-way because the pipeline did not curate directions.

reaction | equation | compartment | EC | gene rule | PMID
protoheme IX farnesyltransferase | H2O + heme b + Farnesyl diphosphate <=> diphosphate(3-) + ferroheme o | intracellular | 2.5.1.- | UMN179_02038 or MetaCyc_GHKG_2092_MONOMER | -
L-glutamate:tRNA(Glu) ligase (AMP-forming) | ATP + L-glutamate + tRNA(Glu) <=> diphosphate(3-) + AMP + L-glutamyl-tRNA(Glu) | intracellular | 6.1.1.17, 6.1.1.24 | UMN179_01317 or MetaCyc_GHKG_1359_MONOMER | -
L-glutamate-semialdehyde: NADP+ oxidoreductase(L-glutamyl-tRNA(Glu)-forming) | H(+) + NADPH + L-glutamyl-tRNA(Glu) <=> (S)-4-amino-5-oxopentanoic acid zwitterion + NADP(+) + tRNA(Glu) | intracellular | 1.2.1.70 | UMN179_02053 or MetaCyc_GHKG_2107_MONOMER | -
(S)-4-Amino-5-oxopentanoate 4,5-aminomutase | 5-aminolevulinate <=> (S)-4-amino-5-oxopentanoic acid zwitterion | intracellular | 5.4.3.8 | UMN179_00584 or MetaCyc_GHKG_602_MONOMER | -
protoheme ferro-lyase (protoporphyrin-forming) | 2 H(+) + heme b <=> Fe(2+) + Protoporphyrin | intracellular | 4.99.1.1 | UMN179_00074 or MetaCyc_GHKG_73_MONOMER | -
Fe(II):oxygen oxidoreductase | 4 H(+) + 4 Fe(2+) + dioxygen <=> 4 Fe(3+) + 2 H2O | intracellular | 1.16.3.1 | UMN179_02467 or UMN179_02468 | -
protoporphyrinogen IX:menaquinone oxidoreductase | Protoporphyrin + 3 Menaquinol <=> protoporphyrinogen(2-) + 3 Menaquinone | intracellular | 1.3.5.3 | UMN179_01330 | -
coproporphyrinogen-III:S-adenosyl-L-methionine oxidoreductase(decarboxylating) | 2 CO(2) + 2 5'-deoxyadenosine + protoporphyrinogen(2-) + 2 L-methionine zwitterion <=> 2 S-adenosyl-L-methionine + coproporphyrinogen III(4-) | intracellular | 1.3.99.22 | UMN179_00492 or UMN179_00603 or UMN179_01293 or MetaCyc_GHKG_500_MONOMER or MetaCyc_GHKG_621_MONOMER or MetaCyc_GHKG_1335_MONOMER | -
S-adenosyl-L-methionine:uroporphyrin-III C-methyltransferase | H(+) + 2 S-adenosyl-L-homocysteine + dihydrosirohydrochlorin <=> 2 S-adenosyl-L-methionine + uroporphyrinogen III(8-) | intracellular | 2.1.1.107 | UMN179_02213 | -
Uroporphyrinogen-III carboxy-lyase | 4 H(+) + uroporphyrinogen III(8-) <=> 4 CO(2) + coproporphyrinogen III(4-) | intracellular | 4.1.1.37 | UMN179_00884 or MetaCyc_GHKG_909_MONOMER | -
Uroporphyrinogen I carboxy-lyase | 4 H(+) + uroporphyrinogen I <=> 4 CO(2) + coproporphyrinogen I | intracellular | 4.1.1.37 | UMN179_00884 or MetaCyc_GHKG_909_MONOMER | -
Coproporphyrinogen:oxygen oxidoreductase(decarboxylating) | 2 H(+) + dioxygen + coproporphyrinogen III(4-) <=> 2 CO(2) + 2 H2O + protoporphyrinogen(2-) | intracellular | 1.3.3.3 | UMN179_00492 or UMN179_00603 or UMN179_01293 or MetaCyc_GHKG_500_MONOMER or MetaCyc_GHKG_621_MONOMER or MetaCyc_GHKG_1335_MONOMER | -
protoporphyrinogen-IX:oxygen oxidoreductase | 3 hydrogen peroxide + Protoporphyrin <=> protoporphyrinogen(2-) + 3 dioxygen | intracellular | 1.3.3.4 | UMN179_01330 or MetaCyc_GHKG_1380_MONOMER | -
Hydroxymethylbilane hydro-lyase(cyclizing) | H2O + uroporphyrinogen III(8-) <=> preuroporphyrinogen(8-) | intracellular | 4.2.1.75 | UMN179_02212 | -
porphobilinogen:(4-[2-carboxyethyl]-3-[carboxymethyl]pyrrol-2-yl)methyltransferase (hydrolysing) | H2O + 4 porphobilinogen(1-) <=> 4 NH4(+) + preuroporphyrinogen(8-) | intracellular | 2.5.1.61, 4.2.1.24, 4.3.1.8 | UMN179_02211 | -
5-aminolevulinate hydro-lyase (adding 5-aminolevulinate and cyclizing; porphobilinogen-forming) | H(+) + 2 H2O + porphobilinogen(1-) <=> 2 5-aminolevulinate | intracellular | 4.2.1.24 | UMN179_02089 or MetaCyc_GHKG_2143_MONOMER | -

Genes: UMN179_00492, UMN179_00603, UMN179_01293, MetaCyc_GHKG_500_MONOMER, MetaCyc_GHKG_621_MONOMER, MetaCyc_GHKG_1335_MONOMER, UMN179_02038, MetaCyc_GHKG_2092_MONOMER, UMN179_00074, MetaCyc_GHKG_73_MONOMER, UMN179_02467, UMN179_02468, UMN179_00884, MetaCyc_GHKG_909_MONOMER, UMN179_02212, UMN179_02213, UMN179_02211, UMN179_02089, MetaCyc_GHKG_2143_MONOMER, UMN179_00584, MetaCyc_GHKG_602_MONOMER, UMN179_02053, MetaCyc_GHKG_2107_MONOMER, UMN179_01317, MetaCyc_GHKG_1359_MONOMER, UMN179_01330, MetaCyc_GHKG_1380_MONOMER

Subsystem: Porphyrin and chlorophyll metabolism